Path2Models BMID000000141160: Pentose and glucuronate interconversions
Organism: Campylobacter hominis (strain ATCC BAA-381 / LMG 19568 / NCTC 13146 / CH001A)
2 reactions and 4 genes.
The model assigns no subsystems; reactions are grouped by the KEGG pathway of their KEGG reaction, so a group may be only a fragment of its pathway. Arrows are two-way because the pipeline did not curate directions.

reaction | equation | compartment | EC | gene rule | PMID
D-Ribulose-5-phosphate 3-epimerase | D-xylulose 5-phosphate(2-) <-> D-ribulose 5-phosphate(2-) | intracellular | 5.1.3.1 | CHAB381_0769 or MetaCyc_GHCX_774_MONOMER | -
UTP:alpha-D-glucose-1-phosphate uridylyltransferase | H(+) + diphosphate(3-) + UDP-D-glucose(2-) <-> H(+) + UTP (3-) + alpha-D-glucose 1-phosphate(2-) | intracellular | 2.7.7.9 | CHAB381_0523 or MetaCyc_GHCX_528_MONOMER | -

Genes: CHAB381_0769, MetaCyc_GHCX_774_MONOMER, CHAB381_0523, MetaCyc_GHCX_528_MONOMER